AGORA2 Helicobacter pylori HPAG1: Pentose and glucuronate interconversions
Organism: Helicobacter pylori HPAG1
5 reactions and 6 genes.
Reactions are grouped by the subsystem they have in other AGORA2 strains.

1. L-arabinose isomerase, EC 5.3.1.4
   L-arabinose <=> L-Ribulose  (cytoplasm)
   Genes: HPAG1_RS00235
   MetaNetX MNXR5440

2. 2-dehydro-3-deoxygluconokinase, EC 2.7.1.178, 2.7.1.45
   2-Dehydro-3-deoxy-D-gluconate + ATP => 2-Dehydro-3-deoxy-D-gluconate 6-phosphate + ADP + H+  (cytoplasm)
   Genes: HPAG1_RS04180

3. D ribose aldose ketose isomerase
   D-ribose <=> D-ribulose  (cytoplasm)
   Genes: HPAG1_RS06275
   MetaNetX MNXR71594

4. L-ribulose-5-phosphate 3-epimerase
   L-Ribulose 5-phosphate <=> L-Xylulose 5-phosphate  (cytoplasm)
   Genes: 357544.13.1536_38.peg
   MetaNetX MNXR5347

5. xylose isomerase, EC 5.3.1.5
   aldehydo-D-xylose <=> D-xylulose  (cytoplasm)
   Genes: WP_000957606.1 or HPAG1_RS05605
   MetaNetX MNXR93714